One subsystem of AGORA 1.03 Paraprevotella xylaniphila YIT 11841, a genome-scale metabolic model of Paraprevotella xylaniphila YIT 11841: 7 reactions and 21 genes.

1. 2-dehydro-3-deoxy-6-phosphogalactonate aldolase, EC 4.1.2.21, 4.1.2.55
   2-Dehydro-3-deoxy-D-galactonate 6-phosphate ⇌ Glyceraldehyde 3-phosphate + pyruvate  (cytosol)
   Genes: g.3278.peg.2057

2. galactose-6-phosphate isomerase
   6-Phospho-D-galactose ⇌ D-Tagatose 6-phosphate  (cytosol)
   Genes: g.3278.peg.3078

3. b-galactosidase, EC 3.2.1.108, 3.2.1.23
   H2O + Lactose → D-Galactose + D-glucose  (cytosol)
   Genes: (g.3278.peg.821 or g.3278.peg.135 or g.3278.peg.1768 or g.3278.peg.2465 or g.3278.peg.592 or g.3278.peg.1250 or g.3278.peg.713 or g.3278.peg.2863 or g.3278.peg.2569 or g.3278.peg.2788 or g.3278.peg.961 or g.3278.peg.3114 or g.3278.peg.1546 or g.3278.peg.1677 or g.3278.peg.1035 or g.3278.peg.1782 or g.3278.peg.1405) or (g.3278.peg.2465 or g.3278.peg.592 or g.3278.peg.1768 or g.3278.peg.135 or g.3278.peg.821 or g.3278.peg.1405 or g.3278.peg.1782 or g.3278.peg.1035 or g.3278.peg.1677 or g.3278.peg.1546 or g.3278.peg.961 or g.3278.peg.3114 or g.3278.peg.2788 or g.3278.peg.2569 or g.3278.peg.2863 or g.3278.peg.713 or g.3278.peg.1250)

4. Galactokinase
   ATP + D-Galactose → ADP + (2R,3R,4S,5R,6R)-3,4,5-trihydroxy-6-(hydroxymethyl)oxan-2-yl phosphate + H+  (cytosol)
   Genes: g.3278.peg.3021

5. UDPglucose-Hexose-1-Phosphate Uridylyltransferase, EC 2.7.7.12
   (2R,3R,4S,5R,6R)-3,4,5-trihydroxy-6-(hydroxymethyl)oxan-2-yl phosphate + UDPglucose ⇌ D-Glucose 1-phosphate + UDP-D-galactose(2-)  (cytosol)

6. UTP-Glucose-1-Phosphate Uridylyltransferase
   D-Glucose 1-phosphate + H+ + UTP ⇌ Diphosphate + UDPglucose  (cytosol)
   Genes: unknown gene

7. UDPglucose 4-Epimerase, EC 5.1.3.2
   UDPglucose ⇌ UDP-D-galactose(2-)  (cytosol)
   Genes: g.3278.peg.442

Genes: g.3278.peg.2057, g.3278.peg.3078, g.3278.peg.3021, g.3278.peg.821, g.3278.peg.135, g.3278.peg.1768, g.3278.peg.2465, g.3278.peg.592, g.3278.peg.1250, g.3278.peg.713, g.3278.peg.2863, g.3278.peg.2569, g.3278.peg.2788, g.3278.peg.961, g.3278.peg.3114, g.3278.peg.1546, g.3278.peg.1677, g.3278.peg.1035, g.3278.peg.1782, g.3278.peg.1405, g.3278.peg.442

Subsystem: Galactose metabolism